Blautia hydrogenotrophica DSM 10507 (danielriosgarza/hungerGamesModel): Arginine and proline metabolism
Organism: Blautia hydrogenotrophica DSM 10507
17 reactions and 35 genes.

1. trans-4-Hydroxy-L-proline 2-epimerase
   trans-4-hydroxy-L-proline <=> cis-4-Hydroxy-D-proline  (cytoplasm)
   Genes: 476272.21.peg.1443

2. cis-4-Hydroxy-D-proline:oxygen oxidoreductase (deaminating)
   cis-4-Hydroxy-D-proline + O2 => 1-Pyrroline-4-hydroxy-2-carboxylate + Hydrogen peroxide + H+  (cytoplasm)
   Genes: 476272.21.peg.1447 or 476272.21.peg.3886

3. acetylornithine transaminase, EC 2.6.1.11
   N(2)-acetyl-L-ornithine + 2-Oxoglutarate <=> 2-acetamido-5-oxopentanoate + L-glutamate(1-)  (cytoplasm)
   Genes: 476272.21.peg.1308

4. glutamate 5-kinase, EC 2.7.2.11
   ATP + L-glutamate(1-) => ADP + L-Glutamate 5-phosphate  (cytoplasm)
   Genes: 476272.21.peg.3409 or 476272.21.peg.1673

5. Glutamate-5-semialdehyde dehydrogenase, reversible
   L-Glutamate 5-phosphate + H+ + NADPH <=> L-Glutamate 5-semialdehyde + NADP+ + phosphate  (cytoplasm)
   Genes: 476272.21.peg.3412

6. ornithine transacetylase, EC 2.3.1.35
   N(2)-acetyl-L-ornithine + L-glutamate(1-) <=> N-acetyl-L-glutamate(2-) + Ornithine  (cytoplasm)
   Genes: 476272.21.peg.1729 or 476272.21.peg.1746 or 476272.21.peg.1306 or 476272.21.peg.552 or 476272.21.peg.2505

7. acetylglutamate kinase, EC 2.7.2.8
   N-acetyl-L-glutamate(2-) + ATP => N-acetyl-L-gamma-glutamyl phosphate(3-) + ADP  (cytoplasm)
   Genes: 476272.21.peg.1307

8. ornithine cyclodeaminase, EC 4.3.1.12
   Ornithine => Ammonium + L-proline  (cytoplasm)
   Genes: 476272.21.peg.2495

9. L-ProlineNADP+ 5-oxidoreductase
   NADP+ + L-proline <=> 1-Pyrroline-5-carboxylate + 2 H+ + NADPH  (cytoplasm)
   Genes: 476272.21.peg.2597

10. L-ProlineNAD+ 5-Oxidoreductase, EC 1.5.1.2, 1.5.99.8
   NAD+ + L-proline => 1-Pyrroline-5-carboxylate + 2 H+ + NADH  (cytoplasm)
   Genes: 476272.21.peg.2597

11. agmatinase, EC 3.5.3.11
   agmatinium(2+) + H2O => Putrescine + Urea  (cytoplasm)
   Genes: 476272.21.peg.1744

12. allophanate hydrolase, EC 3.5.1.54
   Allophanate + H2O + 3 H+ => 2 CO2 + 2 Ammonium  (cytoplasm)
   Genes: 476272.21.peg.841

13. Carbamate kinase
   ATP + CO2 + Ammonium => ADP + Carbamoyl phosphate + 2 H+  (cytoplasm)
   Genes: 476272.21.peg.696

14. N-acetylornithine carbamoyltransferase
   N(2)-acetyl-L-ornithine + Carbamoyl phosphate => N-Acetyl-L-citrulline + phosphate  (cytoplasm)
   Genes: 476272.21.peg.2311

15. L-Erythro-4-Hydroxyglutamate:2-Oxoglutarate Aminotransferase, EC 2.6.1.23
   2-Oxoglutarate + erythro-4-hydroxy-L-glutamate(1-) => 4-hydroxy-2-oxoglutarate(2-) + L-glutamate(1-)  (cytoplasm)
   Genes: 476272.21.peg.2675 or 476272.21.peg.2960 or 476272.21.peg.2457 or 476272.21.peg.1554 or (476272.21.peg.1634 and 476272.21.peg.831) or 476272.21.peg.1735 or 476272.21.peg.3136 or 476272.21.peg.3710 or 476272.21.peg.3868 or 476272.21.peg.2510

16. 2-dehydro-3-deoxy-phosphogluconate aldolase, EC 4.1.3.16, 4.1.3.42
   4-hydroxy-2-oxoglutarate(2-) <=> glyoxylate + pyruvate  (cytoplasm)
   Genes: 476272.21.peg.96 or 476272.21.peg.3702 or 476272.21.peg.3175

17. methylthioadenosine nucleosidase, EC 3.2.2.16, 3.2.2.9
   5-Methylthioadenosine + H2O => 5-Methylthio-D-ribose + Adenine  (cytoplasm)
   Genes: 476272.21.peg.2433 or 476272.21.peg.3712

Genes: 476272.21.peg.1443, 476272.21.peg.1447, 476272.21.peg.3886, 476272.21.peg.1307, 476272.21.peg.2311, 476272.21.peg.1308, 476272.21.peg.1744, 476272.21.peg.841, 476272.21.peg.696, 476272.21.peg.96, 476272.21.peg.3702, 476272.21.peg.3175, 476272.21.peg.2675, 476272.21.peg.2960, 476272.21.peg.2457, 476272.21.peg.1554, 476272.21.peg.1634, 476272.21.peg.831, 476272.21.peg.1735, 476272.21.peg.3136, 476272.21.peg.3710, 476272.21.peg.3868, 476272.21.peg.2510, 476272.21.peg.3412, 476272.21.peg.3409, 476272.21.peg.1673, 476272.21.peg.2433, 476272.21.peg.3712, 476272.21.peg.2495, 476272.21.peg.1729, 476272.21.peg.1746, 476272.21.peg.1306, 476272.21.peg.552, 476272.21.peg.2505, 476272.21.peg.2597